# Biosynthesis of siderophore group nonribosomal peptides - Klebsiella pneumoniae subsp. pneumoniae KPNIH24
KEGG pathway kph01053
Organism: Klebsiella pneumoniae subsp. pneumoniae KPNIH24 (Prokaryotes > Bacteria > Enterobacteria > Klebsiella)
Genes are placed on KEGG's reference pathway by orthology. The organism may not use every step.
Class: Metabolism > Metabolism of terpenoids and polyketides

Reactions
* Chorismate <=> Isochorismate (R01717, EC 5.4.4.2). Catalysed by isochorismate synthase: KPNIH24_21575; menaquinone-specific isochorismate synthase: KPNIH24_10005.
* Isochorismate => (2S,3S)-2,3-Dihydro-2,3-dihydroxybenzoate. Isochorismate + H2O <=> (2S,3S)-2,3-Dihydro-2,3-dihydroxybenzoate + Pyruvate (R03037, EC 3.3.2.1). Catalysed by bifunctional isochorismate lyase / aryl carrier protein: KPNIH24_21565.
* (2S,3S)-2,3-Dihydro-2,3-dihydroxybenzoate => 2,3-Dihydroxybenzoate. (2S,3S)-2,3-Dihydro-2,3-dihydroxybenzoate + NAD+ <=> 2,3-Dihydroxybenzoate + NADH + H+ (R01505, EC 1.3.1.28). Catalysed by 2,3-dihydro-2,3-dihydroxybenzoate dehydrogenase: KPNIH24_21560.
* 2,3-Dihydroxybenzoate => Enterochelin. 6 ATP + 3 2,3-Dihydroxybenzoate + 3 L-Serine <=> Enterochelin + 6 AMP + 6 Diphosphate (R07644, EC 6.3.2.14). Catalysed by bifunctional isochorismate lyase / aryl carrier protein: KPNIH24_21565; enterobactin synthetase component D / holo-[acyl-carrier protein] synthase: KPNIH24_21625; 2,3-dihydroxybenzoate---[aryl-carrier protein] ligase: entE (KPNIH24_21570); L-serine---[L-seryl-carrier protein] ligase: entF (KPNIH24_21605).

Other genes on the map
* KPNIH24_21555: thioesterase [K24147]
